EMBL GEMs Clostridium saccharoperbutylacetonicum N1 4 HMT: Pentose phosphate pathway
Organism: Clostridium saccharoperbutylacetonicum N1 4 HMT
12 reactions and 23 genes.
The model file names no subsystems; reactions are grouped by the subsystem or pathway that their identifiers have in BiGG, VMH, KEGG or MetaCyc, so a group may be only a fragment of its pathway.

1. G6PDH1, EC 1.1.1.363
   D-Glucose 6-phosphate + NAD+ -> 6-phospho-D-glucono-1,5-lactone + H+ + NADH  (cytosol)

2. 6-phosphogluconolactonase (PGL), EC 3.1.1.31
   6-phospho-D-glucono-1,5-lactone + H2O -> 6-Phospho-D-gluconate + H+  (cytosol)
   Genes: WP_015394993.1

3. 6-phosphogluconate dehydratase (EDD), EC 4.2.1.12
   6-Phospho-D-gluconate -> 2-Dehydro-3-deoxy-D-gluconate 6-phosphate + H2O  (cytosol)
   Genes: WP_015395345.1

4. 2-dehydro-3-deoxy-phosphogluconate aldolase (EDA), EC 4.1.2.55
   2-Dehydro-3-deoxy-D-gluconate 6-phosphate -> Glyceraldehyde 3-phosphate + Pyruvate  (cytosol)
   Genes: WP_015390783.1 or WP_015393422.1 or WP_015395065.1

5. Transaldolase (TALA), EC 2.2.1.2
   Glyceraldehyde 3-phosphate + Sedoheptulose 7-phosphate <-> D-Erythrose 4-phosphate + D-Fructose 6-phosphate  (cytosol)
   Genes: WP_015394408.1 or WP_015394753.1 or WP_015394800.1

6. Sedoheptulose 1,7-bisphosphate D-glyceraldehyde-3-phosphate-lyase (FBA3), EC 4.1.2.13
   Sedoheptulose 1,7-bisphosphate <-> Dihydroxyacetone phosphate + D-Erythrose 4-phosphate  (cytosol)
   Genes: WP_015394065.1

7. Transketolase (TKT2), EC 2.2.1.1
   D-Erythrose 4-phosphate + D-Xylulose 5-phosphate <-> D-Fructose 6-phosphate + Glyceraldehyde 3-phosphate  (cytosol)
   Genes: WP_015392442.1 or WP_015394747.1 or (WP_015394409.1 and WP_017810426.1) or (WP_015394895.1 and WP_015394896.1) or (WP_015395576.1 and WP_015395577.1)

8. Transketolase (TKT1), EC 2.2.1.1
   Alpha-D-Ribose 5-phosphate + D-Xylulose 5-phosphate <-> Glyceraldehyde 3-phosphate + Sedoheptulose 7-phosphate  (cytosol)
   Genes: WP_015392442.1 or WP_015394747.1 or (WP_015394409.1 and WP_017810426.1) or (WP_015394895.1 and WP_015394896.1) or (WP_015395576.1 and WP_015395577.1)

9. Phosphofructokinase (s7p) (PFK_3), EC 2.7.1.11
   ATP + Sedoheptulose 7-phosphate -> ADP + H+ + Sedoheptulose 1,7-bisphosphate  (cytosol)
   Genes: WP_015395558.1

10. Glucose 6 phosphate isomerase (G6PI), EC 5.3.1.9
   D-Glucose 6-phosphate <-> Beta D glucose 6 phosphate  (cytosol)
   Genes: WP_015390596.1

11. Ribose-5-phosphate isomerase (RPI), EC 5.3.1.6
   Alpha-D-Ribose 5-phosphate <-> D-Ribulose 5-phosphate  (cytosol)
   Genes: WP_015390732.1 or WP_015393081.1 or WP_015393482.1

12. Ribulose 5-phosphate 3-epimerase (RPE), EC 5.1.3.1
   D-Ribulose 5-phosphate <-> D-Xylulose 5-phosphate  (cytosol)
   Genes: WP_015391387.1